One subsystem of Azotobacter vinelandii CA6 (jmcamza/biotech-strains-gems), a genome-scale metabolic model of Azotobacter vinelandii CA6: 3 reactions and 5 genes.
The model file names no subsystems; reactions are grouped by the subsystem or pathway that their identifiers have in BiGG, VMH, KEGG or MetaCyc, so a group may be only a fragment of its pathway.

reaction | equation | compartment | EC | gene rule | PMID
HPA permease | H+ [periplasm] + 3 Hydroxyphenylacetic acid [periplasm] -> H+ [cytosol] + 3 Hydroxyphenylacetic acid [cytosol] | several | - | WP_012701166.1 or glcC or ACZ5DL_RS00415 | -
HPA monooxygenase | H+ + Nicotinamide adenine dinucleotide - reduced + O2 + 3 Hydroxyphenylacetic acid -> H2O + Nicotinamide adenine dinucleotide + 3-4-Dihydroxyphenylacetate | cytosol | 1.14.14.9 | - | -
Phenylacetic acid transport via outer membrane porin | Phenylacetic acid [extracellular space] <-> Phenylacetic acid [periplasm] | several | - | WP_012699243.1 or ACZ5DL_RS00395 | -

Genes: WP_012701166.1, glcC, ACZ5DL_RS00415, WP_012699243.1, ACZ5DL_RS00395

Subsystem: Aromatic Acid Breakdown